AGORA 1.03 Anaerococcus hydrogenalis DSM 7454: Nucleotide interconversion
Organism: Anaerococcus hydrogenalis DSM 7454
55 reactions and 21 genes.

1. Adenylate Kinase (ADK1), EC 2.7.4.3
   AMP + ATP ⇌ 2 ADP  (cytosol)
   Genes: 561177.4.peg.1726

2. adenylate kinase (Inorganic triphosphate) (ADK2), EC 2.7.4.3
   AMP + triphosphate(5-) ⇌ ADP + Diphosphate  (cytosol)
   Genes: 561177.4.peg.1726

3. Adentylate Kinase (GTP) (ADK3), EC 2.7.4.10, 2.7.4.4
   AMP + GTP ⇌ ADP + GDP  (cytosol)
   Genes: 561177.4.peg.1726

4. Adenylate Cyclase (ADNCYC), EC 4.6.1.1
   ATP → 3,5-cyclic AMP(1-) + Diphosphate  (cytosol)
   Genes: 561177.4.peg.616

5. ADPribose Diphosphatase (ADPRDP), EC 3.6.1.13
   ADPribose + Water → AMP + 2 proton + alpha-D-Ribose 5-phosphate  (cytosol)
   Genes: 561177.4.peg.575

6. 3, 5-Bisphosphate Nucleotidase (BPNT), EC 3.1.3.7, 3.1.3.97
   Water + adenosine 3,5-bismonophosphate(4-) → AMP + hydrogenphosphate  (cytosol)

7. ATPcytidine 5-Phosphotransferase (CYTDK1), EC 2.7.1.213, 2.7.1.48
   ATP + Cytidine → ADP + CMP + proton  (cytosol)
   Genes: 561177.4.peg.24 or 561177.4.peg.733

8. cytidine kinase (GTP) (CYTDK2), EC 2.7.1.213, 2.7.1.48
   Cytidine + GTP → CMP + GDP + proton  (cytosol)
   Genes: 561177.4.peg.24 or 561177.4.peg.733

9. Cytidylate Kinase (CMP) (CYTK1), EC 2.7.4.14, 2.7.4.25
   ATP + CMP ⇌ ADP + CDP  (cytosol)
   Genes: 561177.4.peg.581

10. adenylate kinase (CTP) (ADK5)
   AMP + CTP ⇌ ADP + CDP  (cytosol)
   Genes: 561177.4.peg.1726

11. Nucleoside-Diphosphate Kinase (ATP:CDP) (NDPK3), EC 2.7.4.6
   ATP + CDP ⇌ ADP + CTP  (cytosol)

12. ribonucleoside-triphosphate reductase (CTP) (RNTR3), EC 1.17.4.2
   CTP + Reduced thioredoxin → dCTP + Water + Oxidized thioredoxin  (cytosol)
   Genes: 561177.4.peg.1596

13. adenylate kinase (dCTP) (ADK8)
   AMP + dCTP ⇌ ADP + dCDP  (cytosol)
   Genes: 561177.4.peg.1726

14. Cytidylate Kinase (dCMP) (CYTK2), EC 2.7.4.13, 2.7.4.14, 2.7.4.25
   ATP + dCMP ⇌ ADP + dCDP  (cytosol)
   Genes: 561177.4.peg.581

15. Nucleoside-Diphosphate Kinase (ATP:dCDP) (NDPK7), EC 2.7.4.6
   ATP + dCDP ⇌ ADP + dCTP  (cytosol)

16. Ribonucleoside-Diphosphate Reductase (CDP) (RNDR3), EC 1.17.4.1
   CDP + Reduced thioredoxin → dCDP + Water + Oxidized thioredoxin  (cytosol)
   Genes: 561177.4.peg.1861 and 561177.4.peg.1862

17. Deoxyguanylate Kinase (dGMP:ATP) (DGK1), EC 2.7.4.12, 2.7.4.13, 2.7.4.8
   ATP + dGMP ⇌ ADP + dGDP  (cytosol)
   Genes: 561177.4.peg.649

18. adenylate kinase (dGTP) (ADK9)
   AMP + dGTP ⇌ ADP + dGDP  (cytosol)
   Genes: 561177.4.peg.1726

19. Nucleoside-Diphosphate Kinase (ATP:dGDP) (NDPK5), EC 2.7.4.6
   ATP + dGDP ⇌ ADP + dGTP  (cytosol)

20. Deoxyuridine Kinase (ATP:Deoxyuridine) (DURIK1), EC 2.7.1.145, 2.7.1.21
   ATP + Deoxyuridine → ADP + dUMP + proton  (cytosol)
   Genes: 561177.4.peg.1042 and 561177.4.peg.551

21. Thymidylate Synthase (TMDS), EC 2.1.1.45
   dUMP + 5,10-Methylenetetrahydrofolate → 7,8-Dihydrofolate + dTMP  (cytosol)
   Genes: 561177.4.peg.1523

22. DTMP Kinase (DTMPK), EC 2.7.4.12, 2.7.4.13, 2.7.4.9
   ATP + dTMP → ADP + dTDP  (cytosol)
   Genes: 561177.4.peg.905

23. adenylate kinase (dTTP) (ADK10)
   AMP + dTTP ⇌ ADP + dTDP  (cytosol)
   Genes: 561177.4.peg.1726

24. Nucleoside-Diphosphate Kinase (ATP:dTDP) (NDPK4), EC 2.7.4.6
   ATP + dTDP ⇌ ADP + dTTP  (cytosol)

25. ATP:dUMP Phosphotransferase (URIDK3)
   ATP + dUMP ⇌ ADP + dUDP  (cytosol)
   Genes: 561177.4.peg.195

26. adenylate kinase (dUTP) (ADK11)
   AMP + dUTP ⇌ ADP + dUDP  (cytosol)
   Genes: 561177.4.peg.1726

27. Nucleoside-Diphosphate Kinase (ATP:dUDP) (NDPK6), EC 2.7.4.6
   ATP + dUDP ⇌ ADP + dUTP  (cytosol)

28. Deoxyuridine Phosphorylase (DURIPP), EC 2.4.2.1, 2.4.2.2, 2.4.2.3
   Deoxyuridine + hydrogenphosphate ⇌ 2-Deoxy-D-ribose 1-phosphate + uracil  (cytosol)
   Genes: 561177.4.peg.640 or (561177.4.peg.839 and 561177.4.peg.840)

29. Guanosine ribohydrolase (GNNUC), EC 3.2.2.1, 3.2.2.8
   Guanosine + Water → Guanine + D-ribose  (cytosol)
   Genes: 561177.4.peg.406

30. IMP Dehydrogenase (IMPD), EC 1.1.1.205
   Water + IMP + Nicotinamide adenine dinucleotide → proton + Nicotinamide adenine dinucleotide - reduced + Xanthosine 5-phosphate  (cytosol)
   Genes: 561177.4.peg.1918

31. GMP Synthase (GMPS2), EC 6.3.5.2
   ATP + L-glutamine + Water + Xanthosine 5-phosphate → AMP + L-glutamate(1-) + GMP + 2 proton + Diphosphate  (cytosol)
   Genes: 561177.4.peg.507

32. Guanylate Kinase (GMP:ATP) (GK1), EC 2.7.4.8
   ATP + GMP ⇌ ADP + GDP  (cytosol)
   Genes: 561177.4.peg.649

33. guanylate kinase (GMPdATP) (GK2), EC 2.7.4.8
   dATP + GMP ⇌ dADP + GDP  (cytosol)
   Genes: 561177.4.peg.649

34. adenylate kinase (dATP) (ADK7)
   AMP + dATP ⇌ ADP + dADP  (cytosol)
   Genes: 561177.4.peg.1726

35. Nucleoside-Diphosphate Kinase (ATP:dADP) (NDPK8), EC 2.7.4.6
   ATP + dADP ⇌ ADP + dATP  (cytosol)

36. ATP:AMP Phosphotransferase Ec:2.7.4.11 (r0345)
   ATP + dAMP(2-) ⇌ ADP + dADP  (cytosol)
   Genes: 561177.4.peg.1726

37. Inosine hydrolase (INSH), EC 3.2.2.1, 3.2.2.2, 3.2.2.8
   Water + Inosine → Hypoxanthine + D-ribose  (cytosol)
   Genes: 561177.4.peg.406

38. Nucleoside-Diphosphate Kinase (ATP:GDP) (NDPK1), EC 2.7.4.6
   ATP + GDP ⇌ ADP + GTP  (cytosol)

39. Nucleoside-Diphosphate Kinase (ATP:UDP) (NDPK2), EC 2.7.4.6
   ATP + UDP ⇌ ADP + UTP  (cytosol)

40. CTP Synthase (NH3) (CTPS1), EC 6.3.4.2
   ATP + Ammonium + UTP → ADP + CTP + 2 proton + hydrogenphosphate  (cytosol)

41. UTPcytidine 5-phosphotransferase (CYTDK4)
   Cytidine + UTP → CMP + proton + UDP  (cytosol)
   Genes: 561177.4.peg.24 or 561177.4.peg.733

42. ribonucleoside-triphosphate reductase (UTP) (RNTR4), EC 1.17.4.2
   Reduced thioredoxin + UTP → dUTP + Water + Oxidized thioredoxin  (cytosol)
   Genes: 561177.4.peg.1596

43. Uridine triphosphate:AMP phosphotransferase (UTPATPT)
   AMP + UTP ⇌ ADP + UDP  (cytosol)
   Genes: 561177.4.peg.1726

44. Purine-Nucleoside Phosphorylase (Adenosine) (PUNP1), EC 2.4.2.1
   Adenosine + hydrogenphosphate ⇌ Adenine + alpha-D-Ribose 1-phosphate  (cytosol)
   Genes: 561177.4.peg.640

45. Purine-Nucleoside Phosphorylase (Xanthosine) (PUNP7), EC 2.4.2.-, 2.4.2.1
   hydrogenphosphate + xanthosine ⇌ alpha-D-Ribose 1-phosphate + Xanthine  (cytosol)
   Genes: 561177.4.peg.640

46. Ribonucleoside-Diphosphate Reductase (ADP) (RNDR1), EC 1.17.4.1
   ADP + Reduced thioredoxin → dADP + Water + Oxidized thioredoxin  (cytosol)
   Genes: 561177.4.peg.1861 and 561177.4.peg.1862

47. Ribonucleoside-Diphosphate Reductase (GDP) (RNDR2), EC 1.17.4.1
   GDP + Reduced thioredoxin → dGDP + Water + Oxidized thioredoxin  (cytosol)
   Genes: 561177.4.peg.1861 and 561177.4.peg.1862

48. Ribonucleoside-Diphosphate Reductase (UDP) (RNDR4), EC 1.17.4.1
   Reduced thioredoxin + UDP → dUDP + Water + Oxidized thioredoxin  (cytosol)
   Genes: 561177.4.peg.1861 and 561177.4.peg.1862

49. ribonucleoside-triphosphate reductase (ATP) (RNTR1), EC 1.17.4.2
   ATP + Reduced thioredoxin → dATP + Water + Oxidized thioredoxin  (cytosol)
   Genes: 561177.4.peg.1596

50. ribonucleoside-triphosphate reductase (GTP) (RNTR2), EC 1.17.4.2
   GTP + Reduced thioredoxin → dGTP + Water + Oxidized thioredoxin  (cytosol)
   Genes: 561177.4.peg.1596

51. Thymidine Kinase (ATP:Thymidine) (TMDK1), EC 2.7.1.145, 2.7.1.21
   ATP + Thymidine → ADP + dTMP + proton  (cytosol)
   Genes: 561177.4.peg.1042 and 561177.4.peg.551

52. UMP Kinase (UMPK), EC 2.7.4.14, 2.7.4.22, 2.7.4.4
   ATP + UMP ⇌ ADP + UDP  (cytosol)
   Genes: 561177.4.peg.195

53. Xanthosine hydrolase (XTSNH), EC 3.2.2.1
   Water + xanthosine → D-ribose + Xanthine  (cytosol)
   Genes: 561177.4.peg.406

54. ITPcytidine 5-phosphotransferase (CYTDK3)
   Cytidine + ITP(3-) → CMP + proton + IDP(3-)  (cytosol)
   Genes: 561177.4.peg.581

55. Nucleoside-Diphosphate Kinase (ATP:IDP) (NDPK9), EC 2.7.4.6
   ATP + IDP(3-) ⇌ ADP + ITP(3-)  (cytosol)

Genes: 561177.4.peg.1726, 561177.4.peg.616, 561177.4.peg.575, 561177.4.peg.24, 561177.4.peg.733, 561177.4.peg.581, 561177.4.peg.649, 561177.4.peg.905, 561177.4.peg.1042, 561177.4.peg.551, 561177.4.peg.640, 561177.4.peg.839, 561177.4.peg.840, 561177.4.peg.507, 561177.4.peg.406, 561177.4.peg.1918, 561177.4.peg.1861, 561177.4.peg.1862, 561177.4.peg.1596, 561177.4.peg.1523, 561177.4.peg.195